AGORA2 Escherichia coli P0301867 3: Histidine metabolism
Organism: Escherichia coli P0301867 3
12 reactions and 8 genes.

1. ATP phosphoribosyltransferase, EC 2.4.2.17
   ATP + 5-Phospho-alpha-D-ribose 1-diphosphate => Diphosphate + 1-(5-Phosphoribosyl)-ATP  (cytosol)
   Genes: 1116067.3.2264_1.peg

2. phosphoribosyl-ATP pyrophosphatase, EC 3.6.1.31
   H2O + 1-(5-Phosphoribosyl)-ATP => H+ + Diphosphate + 1-(5-Phosphoribosyl)-AMP  (cytosol)
   Genes: 1116067.3.2271_5_4.peg

3. phosphoribosyl-AMP cyclohydrolase, EC 3.5.4.19
   H2O + 1-(5-Phosphoribosyl)-AMP => 1-(5-Phosphoribosyl)-5-[(5-phosphoribosylamino)methylideneamino]imidazole-4-carboxamide  (cytosol)
   Genes: 1116067.3.2271_5_4.peg

4. 1-(5-phosphoribosyl)-5-[(5-phosphoribosylamino)methylideneamino)imidazole-4-carboxamide isomerase, EC 5.3.1.16
   1-(5-Phosphoribosyl)-5-[(5-phosphoribosylamino)methylideneamino]imidazole-4-carboxamide <=> 5-[(5-phospho-1-deoxyribulos-1-ylamino)methylideneamino]-1-(5-phosphoribosyl)imidazole-4-carboxamide  (cytosol)
   Genes: 1116067.3.2269_6.peg

5. Imidazole-glycerol-3-phosphate synthase, EC 2.4.2.-
   L-glutamine + 5-[(5-phospho-1-deoxyribulos-1-ylamino)methylideneamino]-1-(5-phosphoribosyl)imidazole-4-carboxamide => 5-Amino-1-(5-Phospho-D-ribosyl)imidazole-4-carboxamide + D-erythro-1-(Imidazol-4-yl)glycerol 3-phosphate + L-glutamate + H+  (cytosol)
   Genes: 1116067.3.2268_7.peg

6. imidazoleglycerol-phosphate dehydratase, EC 4.2.1.19
   D-erythro-1-(Imidazol-4-yl)glycerol 3-phosphate => H2O + 3-(Imidazol-4-yl)-2-oxopropyl phosphate  (cytosol)
   Genes: 1116067.3.2267_11_8.peg

7. Histidinol-phosphate aminotransferase (EC 2.6.1.9)
   2-Oxoglutarate + L-Histidinol phosphate <=> L-glutamate + 3-(Imidazol-4-yl)-2-oxopropyl phosphate  (cytosol)
   Genes: 1116067.3.2266_9.peg

8. histidinol-phosphatase, EC 3.1.3.15
   H2O + L-Histidinol phosphate => L-Histidinol + phosphate  (cytosol)
   Genes: 1116067.3.2267_11_8.peg

9. histidinol dehydrogenase, EC 1.1.1.23
   H2O + L-Histidinol + 2 NAD+ => 3 H+ + L-histidine + 2 NADH  (cytosol)
   Genes: 1116067.3.2265_15.peg

10. L-histidinol:NAD+ oxidoreductase
   L-Histidinol + NAD+ <=> H+ + L-Histidinal + NADH  (cytosol)
   Genes: ECP03018673_RS11480

11. L-histidinal:NAD+ oxidoreductase
   H2O + L-Histidinal + NAD+ => 2 H+ + L-histidine + NADH  (cytosol)
   Genes: ECP03018673_RS11480

12. iad[c] amidohydrolase, EC 3.5.1.4
   H2O + Indole-3-acetamide => indole-3-acetate + Ammonium  (cytosol)